biotin biosynthesis I in Veillonella atypica
Subsystem of 39777.0 (lanl/friendlyNets), a genome-scale metabolic model of Veillonella atypica. It holds 6 reactions and 4 genes.
The model file names no subsystems; reactions are grouped by the subsystem or pathway that their identifiers have in BiGG, VMH, KEGG or MetaCyc, so a group may be only a fragment of its pathway.

1. 3-oxo-glutaryl-[acp] methyl ester synthase
   Malonyl-acp-methyl-ester + Malonyl-acyl-carrierprotein- <=> CO2 + ACP + 3-Ketoglutaryl-ACP-methyl-ester  (cytosol)
   Genes: WP_005384212.1

2. 3-oxo-glutaryl-[acp] methyl ester reductase, EC 1.1.1.100
   3-Ketoglutaryl-ACP-methyl-ester + NADPH + H+ <=> 3-Hydroxyglutaryl-ACP-methyl-ester + NADP  (cytosol)
   Genes: WP_156931119.1

3. RXN-11477, EC 4.2.1.59
   3-Hydroxyglutaryl-ACP-methyl-ester => Enoylglutaryl-ACP-methyl-esters + H2O  (cytosol)
   Genes: fabZ

4. 3-oxo-pimeloyl-[acp] methyl ester reductase, EC 1.1.1.100
   3-Ketopimeloyl-ACP-methyl-esters + NADPH + H+ <=> NADP + 3-hydroxypimeloyl-ACP-methyl-esters  (cytosol)
   Genes: WP_156931119.1

5. RXN-11481, EC 4.2.1.59
   3-hydroxypimeloyl-ACP-methyl-esters => Enoylpimeloyl-ACP-methyl-esters + H2O  (cytosol)
   Genes: fabZ

6. biotin synthase, EC 2.8.1.6
   2 S-Adenosyl-L-methionine + L-Cysteine + Dethiobiotin => L-Alanine + 2 L-Methionine + BIOT + 2 5'-Deoxyadenosine  (cytosol)
   Genes: WP_156931728.1